AGORA2 Campylobacter coli 1909: Methane metabolism
Organism: Campylobacter coli 1909
3 reactions and 2 genes.

reaction | equation | compartment | EC | gene rule | PMID
alpha,beta-Dihydroxyethyl-TPP:formaldehyde glycolaldehydetransferase | alpha,beta-Dihydroxyethyl-ThDP + formaldehyde <=> glycerone + H+ + Thiamine diphosphate | cytosol | - | WP_002785342.1 | -
D-Xylulose-5-phosphate:formaldehyde glycolaldehydetransferase | formaldehyde + D-xylulose 5-phosphate(2-) <=> glycerone + Glyceraldehyde 3-phosphate | cytosol | - | WP_002785342.1 | -
5,10-Methylenetetrahydromethanopterin: NADP+ Oxidoreductase | 5,10-Methylenetetrahydromethanopterin + NADP+ <=> 5,10-Methenyl-5,6,7,8-tetrahydromethanopterin + NADPH | cytosol | - | FOC43_RS00105 | -